Tyrosine metabolism in Porphyromonas gingivalis ATCC 33277
Subsystem of 431947.7 (emmamglass/PATHGENN), a genome-scale metabolic model of Porphyromonas gingivalis ATCC 33277. It holds 3 reactions and 2 genes.
The model file names no subsystems; reactions are grouped by the subsystem or pathway that their identifiers have in BiGG, VMH, KEGG or MetaCyc, so a group may be only a fragment of its pathway.
The model names genes by KEGG entries, such as psil:PMA3_18105. These are probably homologs, not this organism's own genes.

1. 3-Hydroxyphenylacetate,NADH:oxygen oxidoreductase (3-hydroxylating) (rxn02363_c), EC 1.14.13.3, 1.14.14.9
   3-Hydroxyphenylacetate + NADH + O2 + H+ -> Homoprotocatechuate + H2O + NAD  (cytosol)
   Genes: psil:PMA3_18105

2. 4-hydroxyphenylacetate,NADH:oxygen oxidoreductase (3-hydroxylating) (rxn01945_c), EC 1.14.13.3, 1.14.14.9
   4-Hydroxyphenylacetate + NADH + O2 + H+ -> Homoprotocatechuate + H2O + NAD  (cytosol)
   Genes: psil:PMA3_18105

3. 3-Fumarylpyruvate Fumarylhydrolase (rxn00801_c), EC 3.7.1.-, 3.7.1.20, 3.7.1.5
   3-Fumarylpyruvate + H2O -> Pyruvate + H+ + Fumarate  (cytosol)
   Genes: bfs:BF9343_3680

Genes: psil:PMA3_18105, bfs:BF9343_3680